Nicotinate and nicotinamide metabolism in an organism or community that the file does not name
Subsystem of SRR9205571.asm1 (Gibbons-Lab/2021_microbiome_course_data), a genome-scale metabolic model of an organism or community that the file does not name. It holds 3 reactions and 2 genes.
The model file names no subsystems; reactions are grouped by the subsystem or pathway that their identifiers have in BiGG, VMH, KEGG or MetaCyc, so a group may be only a fragment of its pathway.

reaction | equation | compartment | EC | gene rule | PMID
L-aspartate oxidase | L-Aspartate + Nicotinamide adenine dinucleotide -> 2 H+ + Iminoaspartate + Nicotinamide adenine dinucleotide - reduced | cytosol | 1.4.1.21 | k141_34_234 | -
L-aspartate oxidase | L-Aspartate + Nicotinamide adenine dinucleotide phosphate -> 2 H+ + Iminoaspartate + Nicotinamide adenine dinucleotide phosphate - reduced | cytosol | 1.4.1.21 | k141_34_234 | -
NAPRTase (rev) | H+ + Nicotinate + 5-Phospho-alpha-D-ribose 1-diphosphate <-> Nicotinate D-ribonucleotide + Diphosphate | cytosol | 2.4.2.11 | k141_43_31 | -

Genes: k141_34_234, k141_43_31